One subsystem of Gut microbiome atlas model msp_0324, a genome-scale metabolic model of Alistipes sp. cv1 (metagenomic species pangenome msp_0324): 10 reactions.
The model file names no subsystems; reactions are grouped by the subsystem or pathway that their identifiers have in BiGG, VMH, KEGG or MetaCyc, so a group may be only a fragment of its pathway.

reaction | equation | compartment | EC | gene rule | PMID
Glycerol:NAD+ oxidoreductase | NADH + H+ + D-Glyceraldehyde → NAD + Glycerol | cytosol | 1.1.1.1, 1.1.1.2, 1.1.1.21, 1.1.1.72 | - | -
Glycerol:NADP+ oxidoreductase | NADPH + H+ + D-Glyceraldehyde → NADP + Glycerol | cytosol | 1.1.1.1, 1.1.1.2, 1.1.1.21, 1.1.1.72 | - | -
D-Glyceraldehyde:NAD+ oxidoreductase | H2O + NAD + D-Glyceraldehyde → NADH + 2 H+ + Glycerate | cytosol | 1.2.1.3 | - | -
acyl-CoA:sn-glycerol-3-phosphate 1-O-acyltransferase | Glycerol-3-phosphate + Acyl-CoA → CoA + 1-Acyl-sn-glycerol 3-phosphate | cytosol | 2.3.1.15 | - | -
1-acylglycerol-3-phosphate O-acyltransferase | 1-Acyl-sn-glycerol 3-phosphate + Acyl-CoA → CoA + 1,2-diacyl-sn-glycerol 3-phosphate | cytosol | 2.3.1.51 | - | -
Phosphatidylglycerol:membrane-derived-oligosaccharide-D-glucose | Phosphatidylglycerol + Diglucosyl-diacylglycerol ⇌ 1,2-Diacyl-sn-glycerol + Glycerophosphoglycoglycerolipid | cytosol | 2.7.8.20 | - | -
ATP:1,2-diacylglycerol 3-phosphotransferase | ATP + 1,2-Diacyl-sn-glycerol → ADP + 1,2-diacyl-sn-glycerol 3-phosphate | cytosol | 2.7.1.107 | - | -
1,2-Diacyl-sn-glycerol acylhydrolase | H2O + 1,2-Diacyl-sn-glycerol → Carboxylic acid + H+ + Glyceride | cytosol | 3.1.1.3, 3.1.1.79 | - | -
UDPglucose:1,2-diacylglycerol 3-D-glucosyltransferase | UDP-glucose + 1,2-Diacyl-sn-glycerol ⇌ UDP + Glcbeta1->3acyl2Gro | cytosol | 2.4.1.157 | - | -
Digalactosyl-diacylglycerol galactohydrolase | H2O + DGDG → Galactose + MGDG | cytosol | 3.2.1.22 | - | -

Subsystem: Glycerolipid metabolism